One subsystem of Lactobacillus delbrueckii subsp. lactis DSM 20072 (Tjmoutinho/Lactobacillus), a genome-scale metabolic model of Lactobacillus delbrueckii subsp. lactis DSM 20072: 6 reactions and 6 genes.
The model file names no subsystems; reactions are grouped by the subsystem or pathway that their identifiers have in BiGG, VMH, KEGG or MetaCyc, so a group may be only a fragment of its pathway.

- Pyruvate + D-methylmalonyl-CoA <-> Oxaloacetate + Propionyl-CoA in the cytosol. (S)-2-Methyl-3-oxopropanoyl-CoA:pyruvate carboxyltransferase (EC 2.1.3.1), encoded by 888027_._3_._peg_._94.
- Pyruvate + Malonyl-CoA <-> Acetyl-CoA + Oxaloacetate in the cytosol. Malonyl-CoA:pyruvate carboxytransferase (EC 2.1.3.1), encoded by 888027_._3_._peg_._94.
- Phosphate + Propionyl-CoA <-> CoA + Propionyl phosphate in the cytosol. propanoyl-CoA:phosphate propanoyltransferase (EC 2.3.1.-, 2.3.1.222, 2.3.1.8), encoded by 888027_._3_._peg_._1562.
- ATP + Propionate <-> ADP + Propionyl phosphate in the cytosol. ATP:propanoate phosphotransferase (EC 2.7.2.1, 2.7.2.15), encoded by 888027_._3_._peg_._1598.
- NADP + CoA + 3-Oxopropanoate <-> NADPH + H+ + Malonyl-CoA in the cytosol. 3-oxopropanoate:NADP+ oxidoreductase (CoA-malonylating) (EC 1.2.1.-, 1.2.1.18, 1.2.1.75), encoded by 888027_._3_._peg_._314.
- NAD + 2-Hydroxybutyrate <-> NADH + H+ + 2-Oxobutyrate in the cytosol. 2-Hydroxybutyrate:NAD+ oxidoreductase (EC 1.1.1.27), encoded by 888027_._3_._peg_._927 or 888027_._3_._peg_._943.

Subsystem: Propanoate metabolism